Unassigned in Escherichia coli P0298942 15
Subsystem of AGORA2 Escherichia coli P0298942 15, a genome-scale metabolic model of Escherichia coli P0298942 15, version 2.01. It holds 5 reactions and 3 genes.

1. Propanoate:CoA ligase (AMP-forming) irreversible (r0318i)
   ATP + H+ + Propionate => Propinol adenylate + Diphosphate  (cytosol)
   Genes: ECP029894215_RS24075

2. Propinol Adenylate:Coa Ligase (AMP-Forming) Ec:6.2.1.17 Ec:6.2.1.1 (r0220)
   Propinol adenylate + CoA <=> AMP + H+ + Propanoyl-CoA  (cytosol)
   Genes: ECP029894215_RS24075

3. ATP:(R)-Glycerate 3-Phosphotransferase Ec:2.7.1.31 (r0339)
   ATP + D-glycerate => 3-Phospho-D-glycerate + ADP + H+  (cytosol)
   Genes: ECP029894215_RS04485

4. Isocitrate:NADP+ Oxidoreductase (Decarboxylating) Ec:1.1.1.42 (r0422)
   Isocitrate + NADP+ <=> oxalatosuccinate(3-) + H+ + NADPH  (cytosol)
   Genes: ECP029894215_RS08305

5. Oxalosuccinate:NADP+ Oxidoreductase (Decarboxylating) Ec:1.1.1.42 (r0082)
   oxalatosuccinate(3-) + H+ => 2-Oxoglutarate + CO2  (cytosol)
   Genes: ECP029894215_RS08305